Glycerolipid metabolism in Abyssicoccus albus
Subsystem of 1817405.5 (emmamglass/ProbioticsAndWomensHealth), a genome-scale metabolic model of Abyssicoccus albus. It holds 10 reactions and 15 genes.
The model file names no subsystems; reactions are grouped by the subsystem or pathway that their identifiers have in BiGG, VMH, KEGG or MetaCyc, so a group may be only a fragment of its pathway.
Identifiers like cuj:CUL131002_1848 are KEGG genes, often of other species, which seem to stand in for this genome's matching genes.

1. Triacylglycerol acylhydrolase, EC 3.1.1.3
   Triglyceride + H2O <=> 1,2-Diacyl-sn-glycerol + Fatty acid + H+  (cytosol)
   Genes: cuj:CUL131002_1848

2. D-Glyceraldehyde:Nad+ Oxidoreductase, EC 1.2.1.3
   D-Glyceraldehyde + H2O + NAD => Glycerate + NADH + 2 H+  (cytosol)
   Genes: sbac:BVH56_00400 or sbac:BVH56_03055 or sbac:BVH56_01200

3. Diacylglycerol Acylhydrolase, EC 3.1.1.3, 3.1.1.79
   H2O + 1,2-Diacyl-sn-glycerol <=> Carboxylic acid + H+ + Glyceride  (cytosol)
   Genes: cuj:CUL131002_1848

4. Monoacylglycerol Acylhydrolase, EC 3.1.1.23, 3.1.1.79
   H2O + Glyceride <=> Glycerol + Carboxylic acid + H+  (cytosol)
   Genes: asx:CDL62_10260 or lgn:ABM34_02295

5. ATP:glycerol 3-phosphotransferase, EC 2.7.1.30
   ATP + Glycerol <=> ADP + H+ + Glycerol-3-phosphate  (cytosol)
   Genes: sbac:BVH56_04740

6. Sn-Glycerol-3-Phosphate Phosphohydrolase, EC 3.1.3.21
   Glycerol-3-phosphate + H2O => Glycerol + Phosphate  (cytosol)
   Genes: vig:BKP57_15180 or vpn:A21D_00453

7. ATP:1,2-diacylglycerol 3-phosphotransferase, EC 2.7.1.107
   ATP + 1,2-Diacyl-sn-glycerol <=> 1,2-diacyl-sn-glycerol 3-phosphate + ADP + H+  (cytosol)
   Genes: bcn:Bcen_1660 or apr:Apre_0330 or sbac:BVH56_02065

8. Phosphatidylglycerol:Membrane-Derived-Oligosaccharide-D-Glucose Glycerophosphotransferase, EC 2.7.8.20
   Phosphatidylglycerol + Diglucosyl-diacylglycerol <=> Glycerophosphoglycoglycerolipid + 1,2-Diacyl-sn-glycerol  (cytosol)
   Genes: sbac:BVH56_07305

9. UDPglucose:1,2-diacylglycerol 3-D-glucosyltransferase, EC 2.4.1.157, 2.4.1.336
   UDP-glucose + 1,2-Diacyl-sn-glycerol <=> Glcbeta1->3acyl2Gro + UDP  (cytosol)
   Genes: sbac:BVH56_06330 or lfs:HFV01_22875

10. Diglucosyl diacylglycerol synthase, EC 2.4.1.-, 2.4.1.315
   Glcbeta1->3acyl2Gro + UDP-glucose <=> Diglucosyl-diacylglycerol + UDP  (cytosol)
   Genes: sbac:BVH56_06330